One subsystem of XR_BF (itsamit/BovineGut), a genome-scale metabolic model of an organism or community that the file does not name: 19 reactions and 11 genes.
The model file names no subsystems; reactions are grouped by the subsystem or pathway that their identifiers have in BiGG, VMH, KEGG or MetaCyc, so a group may be only a fragment of its pathway.

reaction | equation | compartment | EC | gene rule | PMID
D ribulose 5 phosphate formate lyase L 3 4 dihydroxybutan 2 one 4 phosphate forming | D-Ribulose5-phosphate -> Formate + 3-4-dihydroxy-2-butanone4-phosphate + H+ | c0bf | 4.1.99.12 | (fig|6666666.1032887.peg.4036) and (fig|6666666.1032887.peg.4036) | -
5 amino 6 D ribitylaminouracil butanedionetransferase | 4--1-D-Ribitylamino-5-aminouracil + 3-4-dihydroxy-2-butanone4-phosphate <-> 6-7-Dimethyl-8--1-D-ribityllumazine + 2 H2O + Phosphate + H+ | c0bf | 2.5.1.78 | fig|6666666.1032887.peg.4037 | -
6 7 Dimethyl 8 1 D ribityllumazine 6 7 dimethyl 8 1 D ribityllumazine 2 3 butanediyltransferase | H+ + 2 6-7-Dimethyl-8--1-D-ribityllumazine -> Riboflavin + 4--1-D-Ribitylamino-5-aminouracil | c0bf | 2.5.1.9 | fig|6666666.1032887.peg.4035 | -
ATP:riboflavin 5'-phosphotransferase | ATP + Riboflavin <-> FMN + ADP + H+ | c0bf | 2.7.1.26 | (fig|6666666.1032887.peg.3353) and (fig|6666666.1032887.peg.3353) | -
ATP:FMN adenylyltransferase | ATP + FMN -> PPi + FAD | c0bf | 2.7.7.2 | (fig|6666666.1032887.peg.3353) and (fig|6666666.1032887.peg.3353) | -
pyrimidine phosphatase | H2O + 5-Amino-6--5-phosphoribitylaminouracil <-> Phosphate + 4--1-D-Ribitylamino-5-aminouracil | c0bf | 3.1.3.-, 3.1.3.104 | - | -
GTP 7 8 8 9 dihydrolase diphosphate forming | 3 H2O + GTP -> 2,5-Diamino-6-(5'-phosphoribosylamino)-4-pyrimidineone + PPi + Formate + 3 H+ | c0bf | 3.5.4.25 | fig|6666666.1032887.peg.4036 | -
2 5 Diamino 6 hydroxy 4 5 phosphoribosylamino pyrimidine 2 aminohydrolase | H2O + H+ + 2,5-Diamino-6-(5'-phosphoribosylamino)-4-pyrimidineone -> 5-Amino-6--5-phosphoribosylaminouracil + NH3 | c0bf | 3.5.4.26 | (fig|6666666.1032887.peg.4034) and (fig|6666666.1032887.peg.4034) | -
5-amino-6-(5-phosphoribitylamino)uracil:NADP+ 1'-oxidoreductase | 5-Amino-6--5-phosphoribitylaminouracil + NADP <-> NADPH + H+ + 5-Amino-6--5-phosphoribosylaminouracil | c0bf | 1.1.1.193 | fig|6666666.1032887.peg.4034 or fig|6666666.1032887.peg.4034 | -
D ribulose 5 phosphate formate lyase L 3 4 dihydroxybutan 2 one 4 phosphate forming | D-Ribulose5-phosphate -> Formate + 3-4-dihydroxy-2-butanone4-phosphate + H+ | c0pr | 4.1.99.12 | fig|6666666.670881.peg.2013 and fig|6666666.670881.peg.2013 | -
5 amino 6 D ribitylaminouracil butanedionetransferase | 4--1-D-Ribitylamino-5-aminouracil + 3-4-dihydroxy-2-butanone4-phosphate <-> 6-7-Dimethyl-8--1-D-ribityllumazine + 2 H2O + Phosphate + H+ | c0pr | 2.5.1.78 | fig|6666666.670881.peg.198 | -
6 7 Dimethyl 8 1 D ribityllumazine 6 7 dimethyl 8 1 D ribityllumazine 2 3 butanediyltransferase | H+ + 2 6-7-Dimethyl-8--1-D-ribityllumazine -> Riboflavin + 4--1-D-Ribitylamino-5-aminouracil | c0pr | 2.5.1.9 | fig|6666666.670881.peg.1441 | -
ATP:riboflavin 5'-phosphotransferase | ATP + Riboflavin <-> FMN + ADP + H+ | c0pr | 2.7.1.26 | fig|6666666.670881.peg.2735 and fig|6666666.670881.peg.2735 | -
ATP:FMN adenylyltransferase | ATP + FMN -> PPi + FAD | c0pr | 2.7.7.2 | fig|6666666.670881.peg.2735 and fig|6666666.670881.peg.2735 | -
GTP 7 8 8 9 dihydrolase diphosphate forming | 3 H2O + GTP -> 2,5-Diamino-6-(5'-phosphoribosylamino)-4-pyrimidineone + PPi + Formate + 3 H+ | c0pr | 3.5.4.25 | fig|6666666.670881.peg.2013 | -
2 5 Diamino 6 hydroxy 4 5 phosphoribosylamino pyrimidine 2 aminohydrolase | H2O + H+ + 2,5-Diamino-6-(5'-phosphoribosylamino)-4-pyrimidineone -> 5-Amino-6--5-phosphoribosylaminouracil + NH3 | c0pr | 3.5.4.26 | (fig|6666666.670881.peg.2509 and fig|6666666.670881.peg.2509) or fig|6666666.670881.peg.1638 | -
5-amino-6-(5-phosphoribitylamino)uracil:NADP+ 1'-oxidoreductase | 5-Amino-6--5-phosphoribitylaminouracil + NADP <-> NADPH + H+ + 5-Amino-6--5-phosphoribosylaminouracil | c0pr | 1.1.1.193 | fig|6666666.670881.peg.2509 or fig|6666666.670881.peg.2509 | -
pyrimidine phosphatase | H2O + 5-Amino-6--5-phosphoribitylaminouracil -> Phosphate + 4--1-D-Ribitylamino-5-aminouracil | c0pr | 3.1.3.-, 3.1.3.104 | unknown gene | -
R09083 | O2 + FMNH2 -> H2O + D-Erythrose4-phosphate + Dimethylbenzimidazole | c0pr | 1.13.11.79, 1.14.99.40 | - | -

Genes: fig|6666666.1032887.peg.4036, fig|6666666.1032887.peg.3353, fig|6666666.1032887.peg.4037, fig|6666666.1032887.peg.4035, fig|6666666.1032887.peg.4034, fig|6666666.670881.peg.2013, fig|6666666.670881.peg.2735, fig|6666666.670881.peg.198, fig|6666666.670881.peg.1441, fig|6666666.670881.peg.2509, fig|6666666.670881.peg.1638

Subsystem: Riboflavin metabolism